Butirosin and neomycin biosynthesis in Paludibacter propionicigenes (strain DSM 17365 / JCM 13257 / WB4)
Subsystem of Path2Models BMID000000140296, a genome-scale metabolic model of Paludibacter propionicigenes (strain DSM 17365 / JCM 13257 / WB4). It holds 3 reactions and 4 genes.
The model assigns no subsystems; reactions are grouped by the KEGG pathway of their KEGG reaction, so a group may be only a fragment of its pathway. Arrows are two-way because the pipeline did not curate directions.

1. ATP:D-glucose 6-phosphotransferase, EC 2.7.1.1, 2.7.1.2
   H(+) + beta-D-glucose 6-phosphate(2-) + ADP <-> ATP + D-glucopyranose  (intracellular)
   Genes: Palpr_0175
   KEGG R00299

2. FMNH2:NAD+ oxidoreductase, EC 1.5.1.-, 1.5.1.29, 1.5.1.39, 1.5.1.41, 1.5.1.42
   2 H(+) + NADH(2-) + flavin mononucleotide <-> FMNH2 + NAD(+)  (intracellular)
   Genes: MetaCyc_GHIQ_2071_MONOMER or MetaCyc_GHIQ_2712_MONOMER
   KEGG R05705

3. FMNH2:NADP+ oxidoreductase, EC 1.5.1.-, 1.5.1.29, 1.5.1.38, 1.5.1.39
   2 H(+) + flavin mononucleotide + NADPH <-> FMNH2 + NADP(+)  (intracellular)
   Genes: MetaCyc_GHIQ_2320_MONOMER
   KEGG R05706